One subsystem of modelGb7_bin15 (Angione-Lab/XTREAM-WP2-metabolic-modelling), a genome-scale metabolic model of an organism or community that the file does not name: 17 reactions.
The model file names no subsystems; reactions are grouped by the subsystem or pathway that their identifiers have in BiGG, VMH, KEGG or MetaCyc, so a group may be only a fragment of its pathway.

1. Adenosine transport via diffusion (extracellular to periplasm)
   Adenosine [extracellular space] ⇌ Adenosine [periplasm]

2. L Alaninylhistidine transport via diffusion  extracellular to periplasm
   L alaninylhistidine [extracellular space] ⇌ L alaninylhistidine [periplasm]

3. L Alaninylleucine transport via diffusion  extracellular to periplasm
   L alaninylleucine [extracellular space] ⇌ L alaninylleucine [periplasm]

4. L Alaninylthreonine transport via diffusion  extracellular to periplasm
   L alaninylthreonine [extracellular space] ⇌ L alaninylthreonine [periplasm]

5. L Alaninyltryptophan transport via diffusion  extracellular to periplasm
   L alaninyltryptophan [extracellular space] ⇌ L alaninyltryptophan [periplasm]

6. Co transport via diffusion (extracellular to periplasm)
   Carbon monoxide [extracellular space] ⇌ Carbon monoxide [periplasm]
   Genes: none (spontaneous)

7. Deoxycytidine transport via diffusion (extracellular to periplasm)
   Deoxycytidine [extracellular space] ⇌ Deoxycytidine [periplasm]

8. Deoxyuridine transport via diffusion (extracellular to periplasm)
   Deoxyuridine [extracellular space] ⇌ Deoxyuridine [periplasm]

9. FAD transport, outer membrane
   FAD [periplasm] ⇌ FAD [extracellular space]

10. L Glycinylmethionine transport via diffusion  extracellular to periplasm
   L Glycinylmethionine [extracellular space] ⇌ L Glycinylmethionine [periplasm]

11. L GlyPhe transport via diffusion  extracellular to periplasm
   Glycylphenylalanine [extracellular space] ⇌ Glycylphenylalanine [periplasm]

12. L Glycinylserine transport via diffusion  extracellular to periplasm
   L glycinylserine [extracellular space] ⇌ L glycinylserine [periplasm]

13. 4-hydroxyphenylacetate transport via diffusion (extracellular to periplasm)
   4-Hydroxyphenylacetate [extracellular space] ⇌ 4-Hydroxyphenylacetate [periplasm]

14. Inosine transport via diffusion (extracellular to periplasm)
   Inosine [extracellular space] ⇌ Inosine [periplasm]

15. Cytosine transport in via diffusion
   5-Methylcytosine [extracellular space] ⇌ 5-Methylcytosine [periplasm]

16. Myo-inositol phosphate transport via diffusion (extracellular to periplasm)
   Myo-Inositol hexakisphosphate [extracellular space] → Myo-Inositol hexakisphosphate [periplasm]

17. Uridine transport via diffusion (extracellular to periplasm)
   Uridine [extracellular space] ⇌ Uridine [periplasm]

Subsystem: Transport, Outer Membrane